One subsystem of AGORA2 Staphylococcus epidermidis SK135, a genome-scale metabolic model of Staphylococcus epidermidis SK135, version 2.01: 31 reactions and 53 genes.

reaction | equation | compartment | EC | gene rule | PMID
alcohol dehydrogenase (ethanol) | Ethanol + NAD+ <-> Acetaldehyde + H+ + NADH | cytosol | 1.1.1.1, 1.1.1.71 | (HMPREF0797_RS09400 or EQW00_RS02195 [WP_002456033.1] or HMPREF0797_RS05810 or WP_001829310.1) or (WP_001829310.1 or HMPREF0797_RS05810 or EQW00_RS02195 [WP_002456033.1] or HMPREF0797_RS09400) | -
Aldehyde Dehydrogenase (Acetaldehyde, NAD) | Acetaldehyde + H2O + NAD+ -> Acetate + 2 H+ + NADH | cytosol | 1.2.1.3, 1.2.1.5 | EQW00_RS04095 [WP_001832742.1] or EQW00_RS02325 [WP_002438147.1] or EQW00_RS04705 [WP_001830423.1] or HMPREF0797_RS11090 or aldA [WP_002456035.1] or HMPREF0797_RS01960 | -
Acetyl Coenzyme A Synthetase | Acetate + ATP + CoA -> Acetyl-CoA + AMP + Diphosphate | cytosol | 6.2.1.1 | - | -
pyruvate dehydrogenase (dihydrolipoamide) reversible | S-Acetyldihydrolipoamide + CoA <-> Acetyl-CoA + dihydrolipoamide | cytosol | 2.3.1.12 | HMPREF0797_RS01590 or HMPREF0797_RS00725 | -
pyruvate dehydrogenase (dihydrolipoamide dehydrogenase) | dihydrolipoamide + NAD+ -> H+ + lipoamide + NADH | cytosol | 1.8.1.4 | HMPREF0797_RS03975 or WP_002456011.1 or HMPREF0797_RS01595 or HMPREF0797_RS00740 or HMPREF0797_RS09330 | -
Thiamin diphosphate carboxylase | Acetaldehyde + Thiamine diphosphate <-> Hydroxy ethyl Thiamin diphosphate | cytosol | - | (HMPREF0797_RS00380 or WP_002437948.1) or (WP_002437948.1 or HMPREF0797_RS00380) | -
aldehyde dehydrogenase D glyceraldehyde NAD | D-Glyceraldehyde + H2O + NAD+ -> D-glycerate + 2 H+ + NADH | cytosol | - | HMPREF0797_RS01960 or aldA [WP_002456035.1] or HMPREF0797_RS11090 or EQW00_RS04705 [WP_001830423.1] or EQW00_RS02325 [WP_002438147.1] or EQW00_RS04095 [WP_001832742.1] | -
Enolase | D-Glycerate 2-phosphate <-> H2O + Phosphoenolpyruvate | cytosol | 4.2.1.11 | 596317.3.1175_3.peg | -
Pyruvate Kinase | ADP + H+ + Phosphoenolpyruvate -> ATP + Pyruvate | cytosol | 2.7.1.40 | 596317.3.1421_36.peg | -
L-Lactate Dehydrogenase | L-lactate + NAD+ <-> H+ + NADH + Pyruvate | cytosol | 1.1.1.27 | (HMPREF0797_RS00095 or EQW00_RS01975 [WP_001830650.1]) or (HMPREF0797_RS00095 or EQW00_RS01975 [WP_001830650.1]) | -
Pyruvate,phosphate dikinase. | ATP + phosphate + Pyruvate -> AMP + H+ + Phosphoenolpyruvate + Diphosphate | cytosol | 2.7.9.1 | HMPREF0797_RS00155 or WP_002456340.1 | -
fructose-1-phosphate kinase | ATP + D-Fructose 1-phosphate -> ADP + D-Fructose 1,6-bisphosphate + H+ | cytosol | 2.7.1.56 | (pfkB [WP_002438878.1] or HMPREF0797_RS05655) and (WP_001829786.1 or HMPREF0797_RS07350) | -
Fructose-Bisphosphate Aldolase | D-Fructose 1,6-bisphosphate <-> Dihydroxyacetone phosphate + Glyceraldehyde 3-phosphate | cytosol | 4.1.2.13 | 596317.3.2012_5.peg or 596317.3.2412_4.peg | -
Triose-Phosphate Isomerase | Dihydroxyacetone phosphate <-> Glyceraldehyde 3-phosphate | cytosol | 5.3.1.1 | 596317.3.1177_45.peg | -
Glyceraldehyde-3-Phosphate Dehydrogenase | Glyceraldehyde 3-phosphate + NAD+ + phosphate <-> 3-Phospho-D-glyceroyl phosphate + H+ + NADH | cytosol | 1.2.1.12, 1.2.1.59 | - | -
Acylphosphatase | 3-Phospho-D-glyceroyl phosphate + H2O -> 3-Phospho-D-glycerate + H+ + phosphate | cytosol | 3.6.1.7 | HMPREF0797_RS03495 | -
Phosphoglycerate Kinase | 3-Phospho-D-glycerate + ATP <-> 3-Phospho-D-glyceroyl phosphate + ADP | cytosol | 2.7.2.3 | 596317.3.1178_30.peg | -
Diphosphoglyceromutase | 3-Phospho-D-glyceroyl phosphate <-> 2,3-bisphosphonato-D-glycerate(5-) + H+ | cytosol | 5.4.2.4 | HMPREF0797_RS08530 | -
D-Glyceraldehyde-3-phosphate:NADP+ oxidoreductase(phosphorylating) | Glyceraldehyde 3-phosphate + NADP+ + phosphate <-> 3-Phospho-D-glyceroyl phosphate + H+ + NADPH | cytosol | 1.2.1.13, 1.2.1.59 | 596317.3.63_12.peg | -
Phosphoglycerate Mutase | D-Glycerate 2-phosphate <-> 3-Phospho-D-glycerate | cytosol | 5.4.2.1, 5.4.2.11, 5.4.2.12 | 596317.3.1176_34.peg or 596317.3.690_33.peg | -
Fructose-Bisphosphatase | D-Fructose 1,6-bisphosphate + H2O -> D-Fructose 6-phosphate + phosphate | cytosol | 3.1.3.11 | 596317.3.623_9.peg | -
beta-D-Glucose 6-phosphate ketol-isomerase | beta-D-glucose 6-phosphate <-> D-Fructose 6-phosphate | cytosol | 5.3.1.9 | HMPREF0797_RS06540 or WP_002439071.1 | -
Phosphofructokinase | ATP + D-Fructose 6-phosphate -> ADP + D-Fructose 1,6-bisphosphate + H+ | cytosol | 2.7.1.11 | 596317.3.1420_22.peg | -
Glucose-6-Phosphate Isomerase | D-Glucose 6-phosphate <-> D-Fructose 6-phosphate | cytosol | 5.3.1.9 | 596317.3.1068_27.peg | -
aldose 1-epimerase (glucose), reversible | beta D-glucose <-> D-glucose | cytosol | 5.1.3.3 | HMPREF0797_RS07940 | -
Hexokinase (D-Glucose:ATP) | ATP + D-glucose -> ADP + D-Glucose 6-phosphate + H+ | cytosol | 2.7.1.1, 2.7.1.2 | EQW00_RS06515 [WP_001831113.1] or HMPREF0797_RS04120 | -
alpha-D-Glucose 6-phosphate ketol-isomerase | D-Glucose 6-phosphate <-> beta-D-glucose 6-phosphate | cytosol | 5.3.1.9 | HMPREF0797_RS06540 or WP_002439071.1 | -
Phosphoglucomutase | D-Glucose 1-phosphate <-> D-Glucose 6-phosphate | cytosol | 5.4.2.2, 5.4.2.5, 5.4.2.8 | WP_002438201.1 | -
ATPD-glucose 6-phosphotransferase | ATP + beta D-glucose -> ADP + beta-D-glucose 6-phosphate + H+ | cytosol | 2.7.1.1 | HMPREF0797_RS04120 or EQW00_RS06515 [WP_001831113.1] | -
3-Phospho-D-erythronate hydro-lyase | 3-Phospho-D-erythronate <-> H2O + Phosphoenol-4-deoxy-3-tetrulosonate | cytosol | - | HMPREF0797_RS05215 or menC [WP_001829851.1] | -
Phosphofructokinase | ATP + D-Tagatose 6-phosphate -> ADP + H+ + D-Tagatose 1,6-biphosphate | cytosol | 2.7.1.11 | ((pfkB [WP_002438878.1] or HMPREF0797_RS05655) and (HMPREF0797_RS07350 or WP_001829786.1)) or HMPREF0797_RS04810 or (WP_002456016.1 or HMPREF0797_RS09150 or HMPREF0797_RS09145) | -

Genes: HMPREF0797_RS03495, HMPREF0797_RS09400, EQW00_RS02195, HMPREF0797_RS05810, WP_001829310.1, EQW00_RS04095, EQW00_RS02325, EQW00_RS04705, HMPREF0797_RS11090, aldA, HMPREF0797_RS01960, HMPREF0797_RS08530, 596317.3.1175_3.peg, 596317.3.2012_5.peg, 596317.3.2412_4.peg, 596317.3.623_9.peg, pfkB, HMPREF0797_RS05655, WP_001829786.1, HMPREF0797_RS07350, HMPREF0797_RS06540, WP_002439071.1, HMPREF0797_RS07940, 596317.3.63_12.peg, EQW00_RS06515, HMPREF0797_RS04120, HMPREF0797_RS00095, EQW00_RS01975, HMPREF0797_RS01590, HMPREF0797_RS00725, HMPREF0797_RS03975, WP_002456011.1, HMPREF0797_RS01595, HMPREF0797_RS00740, HMPREF0797_RS09330, HMPREF0797_RS05215, menC, 596317.3.1420_22.peg, HMPREF0797_RS04810, WP_002456016.1, HMPREF0797_RS09150, HMPREF0797_RS09145, 596317.3.1068_27.peg, 596317.3.1178_30.peg, 596317.3.1176_34.peg, 596317.3.690_33.peg, WP_002438201.1, HMPREF0797_RS00155, WP_002456340.1, 596317.3.1421_36.peg, HMPREF0797_RS00380, WP_002437948.1, 596317.3.1177_45.peg

Subsystem: Glycolysis/gluconeogenesis